Sulfur relay system - Streptococcus suis SS12 (serotype 1/2)
KEGG pathway suo04122
Organism: Streptococcus suis SS12 (serotype 1/2) (Prokaryotes > Bacteria > Bacilli > Streptococcus)
Projected from a reference pathway through KEGG orthologs, so not all of it need apply to this organism.
Class: Genetic Information Processing > Folding, sorting and degradation

Interactions and regulation (reference wiring, genes placed by orthology):
  SSU12_0983 [iscS]/SSU12_0723 [iscS] activates SSU12_0724 [thiI].

Genes:
  SSU12_0983: cysteine sulfinate desulfinase/cysteine desulfurase [K04487; EC 2.8.1.7]
  SSU12_0723: cysteine sulfinate desulfinase/cysteine desulfurase [K04487; EC 2.8.1.7]
  mnmA (SSU12_2084): tRNA-specific 2-thiouridylase MnmA [K00566; EC 2.8.1.13]
  SSU12_0724: thiamine biosynthesis protein ThiI [K03151; EC 2.8.1.4]
